Organism: Rattus norvegicus
Category: Metabolic

Description
A triglyceride (TG, triacylglycerol, TAG, or triacylglyceride) is an ester derived from glycerol and three fatty acids. Triglycerides are the main constituents of body fat in humans and other animals, as well as vegetable fat. They are also present in the blood to enable the bidirectional transference of adipose fat and blood glucose from the liver, and are a major component of human skin oils (Wikipedia). De novo biosynthesis of triglycerides is also known as the phosphatidic acid pathway, and it is mainly associated with the liver and adipose tissue. All membrane-localized enzymes are coloured dark green in the image. First, dihydroxyacetone phosphate (or glycerone phosphate) from glycolysis is used by the cytosolic enzyme glycerol-3-phosphate dehydrogenase [NAD(+)] to synthesize sn-glycerol 3-phosphate. Second, the mitochondrial outer membrane enzyme glycerol-3-phosphate acyltransferase esterifies an acyl-group to the sn-1 position of sn-glycerol 3-phosphate to form 1-acyl-sn-glycerol 3-phosphate (lysophosphatidic acid or LPA). The next three steps are localized to the endoplasmic reticulum membrane. The enzyme 1-acyl-sn-glycerol-3-phosphate acyltransferase converts LPA into phosphatidic acid (1,2-diacyl-sn-glycerol 3-phosphate) by esterifying an acyl-group to the sn-2 position of the glycerol backbone. Next, magnesium-dependent phosphatidate phosphatase catalyzes the conversion of phosphatidic acid into diacylglycerol. Last, the enzyme diacylglycerol O-acyltransferase synthesizes triacylglycerol from diacylglycerol and a fatty acyl-CoA.

Reactions
1. NADH + Dihydroxyacetone phosphate + Hydrogen Ion => NAD + Glycerol 3-phosphate; catalysed by Glycerol-3-phosphate dehydrogenase [NAD(+)], cytoplasmic (Gpd1l)
2. Octanoyl-CoA + Glycerol 3-phosphate => Coenzyme A + LPA(8:0/0:0); catalysed by Glycerol-3-phosphate acyltransferase 2, mitochondrial (Gpat2)
3. Transport: LPA(8:0/0:0) [Mitochondrial Outer Membrane] => LPA(8:0/0:0) [Endoplasmic Reticulum Membrane]
4. LPA(8:0/0:0) + Anteisopentacosanoyl-CoA => Coenzyme A + PA(8:0/a-25:0); catalysed by 1-acylglycerol-3-phosphate O-acyltransferase 1
5. PA(8:0/a-25:0) + Water => DG(8:0/a-25:0/0:0) + Phosphate; catalysed by Lipin 2
6. Isotetradecanoyl-CoA + DG(8:0/a-25:0/0:0) => Coenzyme A + TG(8:0/a-25:0/i-14:0); catalysed by Diacylglycerol O-acyltransferase (Dgat1)

Linked pathways
Glycolysis via Dihydroxyacetone phosphate

Proteins
Glycerol-3-phosphate dehydrogenase [NAD(+)] (Gpd1l, D3ZAP9); Glycerol-3-phosphate acyltransferase 2, mitochondrial (Gpat2, D3ZI76); 1-acylglycerol-3-phosphate O-acyltransferase 1; Lipin 2; Diacylglycerol O-acyltransferase 1 (Dgat1, Q9ERM3)

Metabolites
Anteisopentacosanoyl-CoA; Coenzyme A; DG(8:0/a-25:0/0:0); Dihydroxyacetone phosphate; Glycerol 3-phosphate; Hydrogen Ion; Isotetradecanoyl-CoA; LPA(8:0/0:0); NAD; NADH; Octanoyl-CoA; PA(8:0/a-25:0); Phosphate; TG(8:0/a-25:0/i-14:0); Water

Pathway: De Novo Triacylglycerol Biosynthesis TG(8:0/a-25:0/i-14:0) (SMP0106572, PW107613)